One subsystem of 1262742.0 (lanl/friendlyNets), a genome-scale metabolic model of Bacteroides sp. CAG:545: 4 reactions and 3 genes.
The model file names no subsystems; reactions are grouped by the subsystem or pathway that their identifiers have in BiGG, VMH, KEGG or MetaCyc, so a group may be only a fragment of its pathway.

- 1-4-Dihydroxy-2-naphthoate + Farnesylfarnesylgeraniol => 2-Demethylmenaquinol 8 + CO2 + PPi in the cytosol. 1,4-dihydroxy-2-naphthoate octaprenyltransferase (EC 2.5.1.74), encoded by CCZ43427.1.
- S-Adenosyl-L-methionine + 2-Demethylmenaquinol 8 <=> S-Adenosyl-homocysteine + H+ + Menaquinol 8 in the cytosol. S-adenosylmethione:2-demthylmenaquinole methyltransferase (menaquinone 8) (EC 2.1.1.163), encoded by CCZ43638.1.
- H2O + GTP => Formate + H+ + 7,8-Dihydroneopterin 3'-triphosphate in the cytosol. GTP 7,8-8,9-dihydrolase (EC 3.5.4.16), encoded by CCZ43980.1.
- S-Adenosyl-L-methionine + 2-Octaprenyl-3-methyl-5-hydroxy-6-methoxy-1,4-benzoquinone => S-Adenosyl-homocysteine + H+ + Ubiquinol-8 in the cytosol. 5-demethylubiquinone-8 methyltransferase (EC 2.1.1.64), no gene assigned.

Subsystem: superpathway of chorismate metabolism